One subsystem of iMG746.kb.fix (nidhi112000/iMG746), a genome-scale metabolic model of an organism or community that the file does not name: 5 reactions and 7 genes.
The model file names no subsystems; reactions are grouped by the subsystem or pathway that their identifiers have in BiGG, VMH, KEGG or MetaCyc, so a group may be only a fragment of its pathway.

1. precorrin-5 C1-methyltransferase, EC 2.1.1.-
   S-Adenosyl-L-methionine + Cobalt-precorrin 5 + H2O => Acetaldehyde + S-Adenosyl-homocysteine + Cobalt-precorrin 6 + 2 H+  (cytosol)
   Genes: MBAR_RS07975

2. precorrin-6Y C5,15-methyltransferase (decarboxylating), EC 2.1.1.132
   2 S-Adenosyl-L-methionine + Cobalt-precorrin 6B => 2 S-Adenosyl-homocysteine + CO2 + Cobalt-precorrin 8 + 2 H+  (cytosol)
   Genes: MBAR_RS03380 and MBAR_RS07970

3. adenosylcobinamide-phosphate synthase, EC 6.3.1.10
   Adenosylcobyric acid + (R)-1-aminopropan-2-ol + ATP <=> Adenosyl cobinamide + ADP + H+ + Phosphate  (cytosol)
   Genes: MBAR_RS18320

4. Cob(II)yrinate a,c-diamide synthase (glutamine-hydrolysing)
   2 ATP + Cobyrinate + 2 L-Glutamine + H2O => 2 ADP + Cob(II)yrinate diamide + 2 L-Glutamate + H+ + PPi  (cytosol)
   Genes: MBAR_RS11460 and MBAR_RS01895 and MBAR_RS06345

5. cob(II)yrinic acid a,c-diamide reductase
   2 Cob(II)yrinate diamide + NADH => 2 Cob(I)yrinate diamide + H+ + NAD  (cytosol)

Genes: MBAR_RS07975, MBAR_RS03380, MBAR_RS07970, MBAR_RS18320, MBAR_RS11460, MBAR_RS01895, MBAR_RS06345

Subsystem: Vitamins and Cofactor Biosynthesis